One subsystem of filtered-Reactions.tbl (DriesClose/Validation-PaRMMoSaHN), a genome-scale metabolic model of an organism or community that the file does not name: 5 reactions and 5 genes.

reaction | equation | compartment | EC | gene rule | PMID
murein D,D-carboxypeptidase (murein5p5p) (periplasm) | H2O + two linked disacharide pentapeptide murein units (uncrosslinked, middle of chain) ⇌ D-Alanine + two linked disacharide pentapeptide and tetrapeptide murein units (uncrosslinked, middle of chain) | cytosol | 3.4.16.4 | MAHDIM_02345 or MAHDIM_02560 or MAHDIM_02990 or MAHDIM_05080 or MAHDIM_12030 | -
murein D,D-carboxypeptidase (murein5px4p) (periplasm) | D-Alanine + two disacharide linked murein units, tetrapeptide corsslinked tetrapeptide (A2pm->D-ala) (middle of chain) → H2O + two disacharide linked murein units, pentapeptide crosslinked tetrapeptide (A2pm->D-ala) (middle of chain) | cytosol | 3.4.16.4 | MAHDIM_02345 or MAHDIM_02560 or MAHDIM_02990 or MAHDIM_05080 or MAHDIM_12030 | -
murein D,D-carboxypeptidase (murein5px4px4p) (periplasm) | D-Alanine + three disacharide linked murein units (tetrapeptide crosslinked tetrapeptide (A2pm->D-ala) & tetrapeptide corsslinked tetrapeptide (A2pm->D-ala)) (middle of chain) → H2O + three disacharide linked murein units (pentapeptide crosslinked tetrapeptide (A2pm->D-ala) tetrapeptide corsslinked tetrapeptide (A2pm->D-ala)) (middle of chain) | cytosol | 3.4.16.4 | MAHDIM_02345 or MAHDIM_02560 or MAHDIM_02990 or MAHDIM_05080 or MAHDIM_12030 | -
murein D,D-carboxypeptidase (murein5p4p) (periplasm) | H2O + two linked disacharide pentapeptide and tetrapeptide murein units (uncrosslinked, middle of chain) ⇌ D-Alanine + two linked disacharide tetrapeptide murein units (uncrosslinked, middle of chain) | cytosol | 3.4.16.4 | MAHDIM_02345 or MAHDIM_02560 or MAHDIM_02990 or MAHDIM_05080 or MAHDIM_12030 | -
murein D,D-carboxypeptidase (murein5p3p) (periplasm) | H2O + two linked disacharide pentapeptide and tripeptide murein units (uncrosslinked, middle of chain) ⇌ D-Alanine + two linked disacharide tetrapeptide and tripeptide murein units (uncrosslinked, middle of chain) | cytosol | 3.4.16.4 | MAHDIM_02345 or MAHDIM_02560 or MAHDIM_02990 or MAHDIM_05080 or MAHDIM_12030 | -

Subsystem: peptidoglycan maturation (meso-diaminopimelate containing)